Organism: Aromatoleum aromaticum
Category: Metabolite Pathway / Metabolic
Propagated by homology from SMP0631112

Summary:
Phospholipids are membrane components in E. coli. The major phospholipids of E. coli are phosphatidylethanolamine, phosphatidylglycerol, and cardiolipin. All phospholipids contain sn-glycerol-3-phosphate esterified with fatty acids at the sn-1 and sn-2 positions. The reaction starts from a glycerone phosphate (dihydroxyacetone phosphate) produced in glycolysis. The glycerone phosphate is transformed into an sn-glycerol 3-phosphate (glycerol 3 phosphate) by NADPH-driven glycerol-3-phosphate dehydrogenase. sn-Glycerol 3-phosphate is transformed to a 1-acyl-sn-glycerol 3-phosphate (lysophosphatidic acid). This can be achieved by an sn-glycerol-3-phosphate acyltransferase that interacts either with a long-chain acyl-CoA or with an acyl-[acp]. The 1-acyl-sn-glycerol 3-phosphate is transformed into a 1,2-diacyl-sn-glycerol 3-phosphate (phosphatidic acid) through a 1-acylglycerol-3-phosphate O-acyltransferase. This compound is then converted into a CPD-diacylglycerol through a CTP phosphatidate cytididyltransferase. CPD-diacylglycerol can be transformed either into an L-1-phosphatidylserine or an L-1-phosphatidylglycerol-phosphate through a phosphatidylserine synthase or a phosphatidylglycerophosphate synthase, respectively. The L-1-phosphatidylserine transforms into L-1-phosphatidylethanolamine through a phosphatidylserine decarboxylase. On the other hand, L-1-phosphatidylglycerol-phosphate gets transformed into an L-1-phosphatidyl-glycerol through a phosphatidylglycerophosphatase. These 2 products combine to produce a cardiolipin and an ethanolamine. The L-1 phosphatidyl-glycerol can also interact with cardiolipin synthase resulting in a glycerol and a cardiolipin.

Pathway: Cardiolipin Biosynthesis CL(19:1(9Z)/15:0/19:1(9Z)/15:0) (SMP0676248)